A KEGG organism pathway
Organism: Synechococcus sp. NIES-970 (Prokaryotes > Bacteria > Cyanobacteriota > Picosynechococcus)
Projected from a reference pathway through KEGG orthologs, so not all of it need apply to this organism.
Only part of this genome's gene assignments is listed here.

[Reaction sequence 1]
(1) Pyruvate => (S)-2-Acetolactate. (S)-2-Acetolactate + CO2 <=> 2 Pyruvate (R00226, EC 2.2.1.6). Catalysed by acetolactate synthase I/II/III large subunit: ilvB_1 (NIES970_23900), ilvB_2 (NIES970_27130); acetolactate synthase I/III small subunit: ilvN (NIES970_24190).
(2) (S)-2-Acetolactate <=> 3-Hydroxy-3-methyl-2-oxobutanoic acid (R05071, EC 1.1.1.86). Catalysed by ketol-acid reductoisomerase: ilvC (NIES970_14960).
(3) 3-Hydroxy-3-methyl-2-oxobutanoic acid <=> (R)-2,3-Dihydroxy-3-methylbutanoate. (R)-2,3-Dihydroxy-3-methylbutanoate + NADP+ <=> 3-Hydroxy-3-methyl-2-oxobutanoic acid + NADPH + H+ (R04440, EC 1.1.1.86). Catalysed by ketol-acid reductoisomerase: ilvC.
Alternative to steps 2-3: (S)-2-Acetolactate => (R)-2,3-Dihydroxy-3-methylbutanoate. (R)-2,3-Dihydroxy-3-methylbutanoate + NADP+ <=> (S)-2-Acetolactate + NADPH + H+ (R04439, EC 1.1.1.86). Catalysed by ketol-acid reductoisomerase: ilvC.
(4) (R)-2,3-Dihydroxy-3-methylbutanoate => 3-Methyl-2-oxobutanoic acid. (R)-2,3-Dihydroxy-3-methylbutanoate <=> 3-Methyl-2-oxobutanoic acid + H2O (R04441, EC 4.2.1.9). Catalysed by dihydroxy-acid dehydratase: ilvD (NIES970_00770).
(5) 3-Methyl-2-oxobutanoic acid => L-Valine. L-Valine + 2-Oxoglutarate <=> 3-Methyl-2-oxobutanoic acid + L-Glutamate (R01214, EC 2.6.1.42). Catalysed by branched-chain amino acid aminotransferase: ilvE (NIES970_21070).
(6) New starting compound: 2-Oxobutanoate => (S)-2-Aceto-2-hydroxybutanoate. Pyruvate + 2-Oxobutanoate <=> (S)-2-Aceto-2-hydroxybutanoate + CO2 (R08648, EC 2.2.1.6). Catalysed by acetolactate synthase I/II/III large subunit: ilvB_1, ilvB_2; acetolactate synthase I/III small subunit: ilvN.
(7) (S)-2-Aceto-2-hydroxybutanoate <=> (R)-3-Hydroxy-3-methyl-2-oxopentanoate (R05069, EC 1.1.1.86). Catalysed by ketol-acid reductoisomerase: ilvC.
(8) (R)-3-Hydroxy-3-methyl-2-oxopentanoate <=> (R)-2,3-Dihydroxy-3-methylpentanoate. (R)-2,3-Dihydroxy-3-methylpentanoate + NADP+ <=> (R)-3-Hydroxy-3-methyl-2-oxopentanoate + NADPH + H+ (R05068, EC 1.1.1.86). Catalysed by ketol-acid reductoisomerase: ilvC.
(9) (R)-2,3-Dihydroxy-3-methylpentanoate => (S)-3-Methyl-2-oxopentanoic acid. (R)-2,3-Dihydroxy-3-methylpentanoate <=> (S)-3-Methyl-2-oxopentanoic acid + H2O (R05070, EC 4.2.1.9). Catalysed by dihydroxy-acid dehydratase: ilvD.
(10) (S)-3-Methyl-2-oxopentanoic acid => L-Isoleucine. L-Isoleucine + 2-Oxoglutarate <=> (S)-3-Methyl-2-oxopentanoic acid + L-Glutamate (R02199, EC 2.6.1.42). Catalysed by branched-chain amino acid aminotransferase: ilvE.

[Reaction sequence 2]
(1) 3-Methyl-2-oxobutanoic acid + Acetyl-CoA => alpha-Isopropylmalate. alpha-Isopropylmalate + CoA <=> Acetyl-CoA + 3-Methyl-2-oxobutanoic acid + H2O (R01213, EC 2.3.3.13). Catalysed by 2-isopropylmalate synthase: leuA (NIES970_14550).
(2) alpha-Isopropylmalate <=> (2R,3S)-3-Isopropylmalate. alpha-Isopropylmalate <=> 2-Isopropylmaleate + H2O (R03968, EC 4.2.1.33). Catalysed by 3-isopropylmalate/(R)-2-methylmalate dehydratase large subunit: leuC (NIES970_14580); 3-isopropylmalate/(R)-2-methylmalate dehydratase small subunit: leuD (NIES970_10790). Then: (2R,3S)-3-Isopropylmalate <=> 2-Isopropylmaleate + H2O (R04001, EC 4.2.1.33). Catalysed by 3-isopropylmalate/(R)-2-methylmalate dehydratase large subunit: leuC; 3-isopropylmalate/(R)-2-methylmalate dehydratase small subunit: leuD.
(3) (2R,3S)-3-Isopropylmalate => 4-Methyl-2-oxopentanoate. (2R,3S)-3-Isopropylmalate + NAD+ <=> (2S)-2-Isopropyl-3-oxosuccinate + NADH + H+ (R04426, EC 1.1.1.85). Catalysed by 3-isopropylmalate dehydrogenase: leuB (NIES970_05210). Then: 4-Methyl-2-oxopentanoate + CO2 <=> (2S)-2-Isopropyl-3-oxosuccinate (R01652). Non-enzymatic.

[Reaction sequence 3 (genes listed for only part of it)]
(1) Pyruvate => (R)-2-Methylmalate. Reaction R07399.
(2) (R)-2-Methylmalate => 2-Methylmaleate. (R)-2-Methylmalate <=> 2-Methylmaleate + H2O (R03896, EC 4.2.1.35). Catalysed by 3-isopropylmalate/(R)-2-methylmalate dehydratase large subunit: leuC; 3-isopropylmalate/(R)-2-methylmalate dehydratase small subunit: leuD.
(3) 2-Methylmaleate => D-erythro-3-Methylmalate. 2-Methylmaleate + H2O <=> D-erythro-3-Methylmalate (R03898, EC 4.2.1.35). Catalysed by 3-isopropylmalate/(R)-2-methylmalate dehydratase large subunit: leuC; 3-isopropylmalate/(R)-2-methylmalate dehydratase small subunit: leuD.
(4) D-erythro-3-Methylmalate => 2-Oxobutanoate. 2-Oxobutanoate + CO2 + NADH + H+ <=> D-erythro-3-Methylmalate + NAD+ (R00994, EC 1.1.1.85). Catalysed by 3-isopropylmalate dehydrogenase: leuB.

[Further reactions]
L-Threonine => 2-Oxobutanoate. L-Threonine <=> 2-Oxobutanoate + Ammonia (R00996, EC 4.3.1.19). Catalysed by threonine dehydratase: ilvA (NIES970_25390).
3-Methyl-2-oxobutanoic acid <=> L-Valine. L-Valine + Pyruvate <=> 3-Methyl-2-oxobutanoic acid + L-Alanine (R01215, EC 2.6.1.66). Catalysed by valine--pyruvate aminotransferase: avtA (NIES970_06470).
L-Leucine <=> 4-Methyl-2-oxopentanoate. L-Leucine + 2-Oxoglutarate <=> 4-Methyl-2-oxopentanoate + L-Glutamate (R01090, EC 2.6.1.42). Catalysed by branched-chain amino acid aminotransferase: ilvE.

The pathway described above: Valine, leucine and isoleucine biosynthesis - Synechococcus sp. NIES-970
KEGG pathway synn00290
Class: Metabolism > Amino acid metabolism

[Modules complete in this genome]
Valine/isoleucine biosynthesis, pyruvate => valine / 2-oxobutanoate => isoleucine (M00019)
Isoleucine biosynthesis, threonine => 2-oxobutanoate => isoleucine (M00570)
Leucine biosynthesis, 2-oxoisovalerate => 2-oxoisocaproate (M00432)
